One subsystem of UTI89 (AuReMe/MeneVal), a genome-scale metabolic model of an organism or community that the file does not name: 3 reactions and 9 genes.

1. 2-hydroxyacid dehydrogenase
   3-phospho-D-glycerate + NAD+ <=> H+ + 3-phosphooxypyruvate + NADH  (cytosol)
   Genes: (UTI89_C3299) or (UTI89_C3212) or (UTI89_C3974) or (UTI89_C1154)

2. phosphoserine aminotransferase
   O-phospho-L-serine + 2-oxoglutarate <=> L-glutamate + 3-phosphooxypyruvate  (cytosol)
   Genes: (UTI89_C0978) or (UTI89_C0900)

3. phosphoserine phosphatase
   O-phospho-L-serine + H2O => L-serine + phosphate  (cytosol)
   Genes: (UTI89_C5159) or (UTI89_C4247) or (UTI89_C2806)

Subsystem: L-serine biosynthesis I